Taurine and hypotaurine metabolism in Dictyoglomus thermophilum (strain ATCC 35947 / DSM 3960 / H-6-12)
Subsystem of Path2Models BMID000000140912, a genome-scale metabolic model of Dictyoglomus thermophilum (strain ATCC 35947 / DSM 3960 / H-6-12). It holds 4 reactions and 6 genes.
The model assigns no subsystems; reactions are grouped by the KEGG pathway of their KEGG reaction, so a group may be only a fragment of its pathway. Arrows are two-way because the pipeline did not curate directions.

1. L-Alanine:NAD+ oxidoreductase (deaminating) (MNXR621_i), EC 1.4.1.1
   H2O + L-alanine zwitterion + NAD(+) ⇌ H(+) + NADH(2-) + NH4(+) + pyruvate  (intracellular)
   Genes: DICTH_0907 or MetaCyc_GHF9_900_MONOMER

2. L-glutamate:NAD+ oxidoreductase (deaminating) (MNXR32818_i), EC 1.4.1.2, 1.4.1.3, 1.4.1.4
   H2O + NAD(+) + L-glutamate ⇌ H(+) + NADH(2-) + NH4(+) + 2-oxoglutarate  (intracellular)
   Genes: DICTH_0931

3. ATP:acetate phosphotransferase (MNXR390_i), EC 2.7.2.1, 2.7.2.15
   acetyl phosphate(2-) + ADP ⇌ acetate + ATP  (intracellular)
   Genes: DICTH_0789 or MetaCyc_GHF9_591_MONOMER or MetaCyc_GHF9_782_MONOMER

4. acetyl-CoA:phosphate acetyltransferase (MNXR4502_i), EC 2.3.1.8
   CoA + acetyl phosphate(2-) ⇌ acetyl-CoA(4-) + phosphate  (intracellular)
   Genes: MetaCyc_GHF9_591_MONOMER